Cardiolipin Biosynthesis CL(10:0/13:0/19:0/20:0) (SMP0177116, PW178808)

Organism: Homo sapiens
Category: Metabolic

Summary
Cardiolipin (CL) is an important component of the inner mitochondrial membrane where it constitutes about 20% of the total lipid composition. It is essential for the optimal function of numerous enzymes that are involved in mitochondrial energy metabolism (Wikipedia). Cardiolipin biosynthesis occurs mainly in the mitochondria, but there also exists an alternative synthesis route for CDP-diacylglycerol that takes place in the endoplasmic reticulum. This second route may supplement this pathway. All membrane-localized enzymes are coloured dark green in the image. First, dihydroxyacetone phosphate (or glycerone phosphate) from glycolysis is used by the cytosolic enzyme glycerol-3-phosphate dehydrogenase [NAD(+)] to synthesize sn-glycerol 3-phosphate. Second, the mitochondrial outer membrane enzyme glycerol-3-phosphate acyltransferase esterifies an acyl-group to the sn-1 position of sn-glycerol 3-phosphate to form 1-acyl-sn-glycerol 3-phosphate (lysophosphatidic acid or LPA). Third, the enzyme 1-acyl-sn-glycerol-3-phosphate acyltransferase converts LPA into phosphatidic acid (PA or 1,2-diacyl-sn-glycerol 3-phosphate) by esterifying an acyl-group to the sn-2 position of the glycerol backbone. PA is then transferred to the inner mitochondrial membrane to continue cardiolipin synthesis. Fourth, magnesium-dependent phosphatidate cytidylyltransferase catalyzes the conversion of PA into CDP-diacylglycerol. Fifth, CDP-diacylglycerol--glycerol-3-phosphate 3-phosphatidyltransferase synthesizes phosphatidylglycerophosphate (PGP). Sixth, phosphatidylglycerophosphatase and protein-tyrosine phosphatase dephosphorylates PGP to form phosphatidylglycerol (PG). Last, cardiolipin synthase catalyzes the synthesis of cardiolipin by transferring a phosphatidyl group from a second CDP-diacylglycerol to PG. It requires a divalent metal cation cofactor.

References
PMID 16678169, PMID 21173190, PMID 22409430, PMID 16460752, PMID 24549054, PMID 7772607, PMID 14702039, PMID 17974005